A KEGG organism pathway
Organism: Escherichia coli clone D i2 (Prokaryotes > Bacteria > Enterobacteria > Escherichia)
Projected from a reference pathway through KEGG orthologs, so not all of it need apply to this organism.

Interactions and regulation (reference wiring, genes placed by orthology):
  ompF/i02_2196 [ompF] activates beta-Lactam antibiotics.
  beta-Lactam antibiotics inhibits mrcA, mrdA, ftsI and the complex of acrB + acrA/i02_1591 [acrA] + tolC/yohG/i02_1594 [oprM].
  beta-Lactam antibiotics indirectly activates ampG and oppA group (oppA, mppA, oppB, oppC, oppD, oppF).
  oppA group indirectly activates nagZ.
  ampG indirectly activates nagZ.
  ompC activates beta-Lactam antibiotics.
  ampC inhibits beta-Lactam antibiotics.

Genes:
  ompF (i02_0980): outer membrane protein F [K09476]
  i02_2196: Outer membrane protein N precursor [K09476]
  ompC (i02_2556): outer membrane porin protein C [K09475]
  ampG (i02_0525): muropeptide transporter [K08218]
  nagZ (i02_1262): beta-hexosaminidase [K01207; EC 3.2.1.52]
  ampC (i02_4746): beta-lactamase [K01467; EC 3.5.2.6]
  oppA (i02_1540): periplasmic oligopeptide-binding protein [K15580]
  mppA (i02_1629): periplasmic murein peptide-binding protein [K15580]
  oppB (i02_1541): oligopeptide transporter permease [K15581]
  oppC (i02_1542): oligopeptide transport system permease protein [K15582]
  oppD (i02_1543): oligopeptide transporter ATP-binding component [K15583]
  oppF (i02_1544): oligopeptide transport ATP-binding protein oppF [K10823]
  i02_0360: hypothetical protein [K18148]
  acrA (i02_0558): acriflavin resistance protein A [K03585]
  i02_1591: acriflavin resistance protein A [K03585]
  acrB (i02_0557): acriflavin resistance protein B [K18138]
  i02_1594: putative outer membrane channel protein [K18139]
  yohG (i02_2470): multidrug resistance outer membrane protein [K18139]
  tolC (i02_3475): outer membrane channel protein [K12340]
  mrcA (i02_3838): peptidoglycan synthetase [K05366; EC 2.4.99.28, 3.4.16.4]
  mrdA (i02_0694): penicillin-binding protein 2 [K05515; EC 3.4.16.4]
  ftsI (i02_0093): peptidoglycan synthetase ftsI precursor [K03587; EC 3.4.16.4]

This pathway is beta-Lactam resistance - Escherichia coli clone D i2.
KEGG pathway eld01501
Class: Human Diseases > Drug resistance: antimicrobial
